Model Exported from COBRA Toolbox (emilpaulitz/PCM): MetaCyc:trans-zeatin biosynthesis
Organism: an organism or community that the file does not name
3 reactions and 1 gene.

1. 2-isopentenyl-diphosphate:AMP delta2-isopentenyltransferase, EC 2.5.1.27
   Adenosine 5-monophosphate + 2 H+, proton + Dimethylallyl_diphosphate → Diphosphate, Pyrophosphate + N6-Prenyladenosine 5'-phosphate  (chloroplast)

2. dimethylallyl-diphosphate:ATP dimethylallyltransferase, EC 2.5.1.112
   Adenosine 5-triphosphate + 4 H+, proton + Dimethylallyl_diphosphate → Diphosphate, Pyrophosphate + N6-Prenyladenosine 5'-triphosphate  (chloroplast)
   Genes: ATAre_1_1G32860

3. dimethylallyl-diphosphate:ADP dimethylallyltransferase, EC 2.5.1.112
   Adenosine 5-diphosphate + 3 H+, proton + Dimethylallyl_diphosphate → Diphosphate, Pyrophosphate + N6-Prenyladenosine 5'-diphosphate  (chloroplast)
   Genes: ATAre_1_1G32860